inosine-5'-phosphate biosynthesis II in an organism or community that the file does not name
Subsystem of metaCycRxns (SysBioChalmers/RAVEN), a genome-scale metabolic model of an organism or community that the file does not name. It holds 5 reactions.

reaction | equation | compartment | EC | gene rule | PMID
1-(5-Phosphoribosyl)-5-amino-4-carboxyimidazole:L-aspartate ligase | ATP + L-Aspartate + 5'-Phosphoribosyl-4-carboxy-5-aminoimidazole → ADP + SAICAR + H+ + Phosphate | several | 6.3.2.6 | - | -
1-(5'-Phosphoribosyl)-5-amino-4-(N-succinocarboxamide)-imidazole | SAICAR ⇌ AICAR + Fumarate | several | 4.3.2.2 | - | -
10-Formyltetrahydrofolate:5'-phosphoribosyl-5-amino-4- | AICAR + FORMYL-THF-GLU-N ⇌ FAICAR + H4PteGlun | several | 2.1.2.3 | - | -
IMP 1,2-hydrolase (decyclizing) | IMP + H2O ⇌ FAICAR | several | 3.5.4.10 | - | -
1-(5-Phospho-D-ribosyl)-5-amino-4-imidazolecarboxylate carboxy-lyase | 5'-Phosphoribosyl-4-carboxy-5-aminoimidazole + 2 H+ ⇌ AIR + CO2 | several | 4.1.1.21 | - | -